# Cardiolipin Biosynthesis CL(i-12:0/i-24:0/i-18:0/a-17:0) (SMP0054833, PW055741)

Organism: Homo sapiens
Category: Disease

## Description
Cardiolipin (CL) is an important component of the inner mitochondrial membrane where it constitutes about 20% of the total lipid composition. It is essential for the optimal function of numerous enzymes that are involved in mitochondrial energy metabolism. (Wikipedia) Cardiolipin biosynthesis occurs mainly in the mitochondria, but there also exists an alternative synthesis route for CDP-diacylglycerol that takes place in the endoplasmic reticulum. This second route may supplement this pathway. All membrane-localized enzymes are coloured dark green in the image. First, dihydroxyacetone phosphate (or glycerone phosphate) from glycolysis is used by the cytosolic enzyme glycerol-3-phosphate dehydrogenase [NAD(+)] to synthesize sn-glycerol 3-phosphate. Second, the mitochondrial outer membrane enzyme glycerol-3-phosphate acyltransferase esterifies an acyl-group to the sn-1 position of sn-glycerol 3-phosphate to form 1-acyl-sn-glycerol 3-phosphate (lysophosphatidic acid or LPA). Third, the enzyme 1-acyl-sn-glycerol-3-phosphate acyltransferase converts LPA into phosphatidic acid (PA or 1,2-diacyl-sn-glycerol 3-phosphate) by esterifying an acyl-group to the sn-2 position of the glycerol backbone. PA is then transferred to the inner mitochondrial membrane to continue cardiolipin synthesis. Fourth, magnesium-dependent phosphatidate cytidylyltransferase catalyzes the conversion of PA into CDP-diacylglycerol. Fifth, CDP-diacylglycerol--glycerol-3-phosphate 3-phosphatidyltransferase synthesizes phosphatidylglycerophosphate (PGP). Sixth, phosphatidylglycerophosphatase and protein-tyrosine phosphatase dephosphorylates PGP to form phosphatidylglycerol (PG). Last, cardiolipin synthase catalyzes the synthesis of cardiolipin by transferring a phosphatidyl group from a second CDP-diacylglycerol to PG. It requires a divalent metal cation cofactor. Newly synthesized cardiolipins undergo remodeling, a process carried out by the enzyme tafazzin. A mutated tafazzin gene disrupts this post-synthetic remodeling and causes Barth syndrome (BTHS), an X-linked human disease (PMID: 16973164). BTHS patients seem to lack acyl specificity and consequently, many potential cardiolipin species can exist (PMID: 16226238).

## Reactions and transport
1. NADH + Dihydroxyacetone phosphate + Hydrogen Ion => NAD + Glycerol 3-phosphate; catalyst: Glycerol-3-phosphate dehydrogenase [NAD(+)], cytoplasmic (GPD1)
2. Isododecanoyl-CoA + Glycerol 3-phosphate => Coenzyme A + LPA(i-12:0/0:0); catalyst: Glycerol-3-phosphate acyltransferase 1, mitochondrial (GPAM)
3. LPA(i-12:0/0:0) + Isotetracosanoyl-CoA => Coenzyme A + PA(i-12:0/i-24:0); catalyst: 1-acyl-sn-glycerol-3-phosphate acyltransferase epsilon (AGPAT5)
4. PA(i-12:0/i-24:0) + Cytidine triphosphate => CDP-DG(i-12:0/i-24:0) + Pyrophosphate; catalyst: Phosphatidate cytidylyltransferase 2 (CDS2); EC 2.7.7.41
5. CDP-DG(i-12:0/i-24:0) + Glycerol 3-phosphate => Cytidine monophosphate + PGP(i-12:0/i-24:0); catalyst: CDP-diacylglycerol--glycerol-3-phosphate 3-phosphatidyltransferase, mitochondrial (PGS1); EC 2.7.8.5
6. Water + PGP(i-12:0/i-24:0) => PG(i-12:0/i-24:0) + Phosphate; catalyst: Phosphatidylglycerophosphatase and protein-tyrosine phosphatase 1 (PTPMT1)
7. PG(i-12:0/i-24:0) + CDP-DG(i-18:0/a-17:0) => Cytidine monophosphate + CL(i-12:0/i-24:0/i-18:0/a-17:0); catalyst: Cardiolipin synthase (CRLS1)

## Linked pathways
Glycolysis via Dihydroxyacetone phosphate

## Proteins
Phosphatidate cytidylyltransferase 2 (CDS2, O95674); Cardiolipin synthase (CRLS1, Q9UJA2); CDP-diacylglycerol--glycerol-3-phosphate 3-phosphatidyltransferase, mitochondrial (PGS1, Q32NB8); Glycerol-3-phosphate acyltransferase 1, mitochondrial (GPAM, Q9HCL2); Glycerol-3-phosphate dehydrogenase [NAD(+)], cytoplasmic (GPD1, P21695); Phosphatidylglycerophosphatase and protein-tyrosine phosphatase 1 (PTPMT1, Q8WUK0); 1-acyl-sn-glycerol-3-phosphate acyltransferase epsilon (AGPAT5, Q9NUQ2)

## Metabolites
CDP-DG(i-12:0/i-24:0); CDP-DG(i-18:0/a-17:0); CL(i-12:0/i-24:0/i-18:0/a-17:0); Coenzyme A; Cytidine monophosphate; Cytidine triphosphate; Dihydroxyacetone phosphate; Glycerol 3-phosphate; Hydrogen Ion; Isododecanoyl-CoA; Isotetracosanoyl-CoA; LPA(i-12:0/0:0); NAD; NADH; PA(i-12:0/i-24:0); PG(i-12:0/i-24:0); PGP(i-12:0/i-24:0); Phosphate; Pyrophosphate; Water

## References
PMID 16678169, PMID 21173190, PMID 22409430, PMID 18238778, PMID 16460752, PMID 24549054, PMID 7772607, PMID 14702039, PMID 17974005